One subsystem of Aliivibrio_sp_A17_bc61_testmultiplegenomes (TheMEMOLab/SalmonMicrobialGenomeAtlas_SMGA), a genome-scale metabolic model of an organism or community that the file does not name: 19 reactions and 29 genes.
The model file names no subsystems; reactions are grouped by the subsystem or pathway that their identifiers have in BiGG, VMH, KEGG or MetaCyc, so a group may be only a fragment of its pathway.

- ATP + Oxaloacetate → ADP + CO2 + Phosphoenolpyruvate in the cytosol. ATP oxaloacetate carboxy lyase transphosphorylatingphosphoenolpyruvate forming (EC 4.1.1.49), encoded by Aliivibrio_sp._A17_bc61__testmultiplegenomes.RAST.CDS.2229.
- H+ + ADP + Phosphoenolpyruvate → ATP + Pyruvate in the cytosol. ATP pyruvate 2 O phosphotransferase (EC 2.7.1.40), encoded by Aliivibrio_sp._A17_bc61__testmultiplegenomes.RAST.CDS.3607 or Aliivibrio_sp._A17_bc61__testmultiplegenomes.RAST.CDS.2011.
- H+ + Pyruvate + Thiamine diphosphate → CO2 + Hydroxy ethyl Thiamin diphosphate in the cytosol. pyruvate thiamin diphosphate acetaldehydetransferase decarboxylating (EC 1.2.4.1, 2.2.1.6, 4.1.1.1), encoded by ((Aliivibrio_sp._A17_bc61__testmultiplegenomes.RAST.CDS.2015 or Aliivibrio_sp._A17_bc61__testmultiplegenomes.RAST.CDS.2301) and (Aliivibrio_sp._A17_bc61__testmultiplegenomes.RAST.CDS.2509 or Aliivibrio_sp._A17_bc61__testmultiplegenomes.RAST.CDS.2016 or Aliivibrio_sp._A17_bc61__testmultiplegenomes.RAST.CDS.2300)) or Aliivibrio_sp._A17_bc61__testmultiplegenomes.RAST.CDS.1935.
- Hydroxy ethyl Thiamin diphosphate + Lipoamide → Thiamine diphosphate + S-Acetyldihydrolipoamide in the cytosol. R03270 (EC 1.2.4.1), encoded by Aliivibrio_sp._A17_bc61__testmultiplegenomes.RAST.CDS.1935.
- Coenzyme A + S-Acetyldihydrolipoamide → Acetyl-CoA + Dihydrolipoamide in the cytosol. acetyl CoA enzyme N6 dihydrolipoyllysine S acetyltransferase (EC 2.3.1.12), encoded by Aliivibrio_sp._A17_bc61__testmultiplegenomes.RAST.CDS.1933 or Aliivibrio_sp._A17_bc61__testmultiplegenomes.RAST.CDS.1934.
- D-Glycerate 2-phosphate ⇌ H2O + Phosphoenolpyruvate in the cytosol. 2 phospho D glycerate hydro lyase phosphoenolpyruvate forming (EC 4.2.1.11), encoded by Aliivibrio_sp._A17_bc61__testmultiplegenomes.RAST.CDS.1824.
- Nicotinamide adenine dinucleotide + Ethanol ⇌ H+ + Nicotinamide adenine dinucleotide - reduced + Acetaldehyde in the cytosol. ethanol NAD plus oxidoreductase (EC 1.1.1.1, 1.1.1.71), encoded by Aliivibrio_sp._A17_bc61__testmultiplegenomes.RAST.CDS.2765 or Aliivibrio_sp._A17_bc61__testmultiplegenomes.RAST.CDS.2762 or Aliivibrio_sp._A17_bc61__testmultiplegenomes.RAST.CDS.591 or Aliivibrio_sp._A17_bc61__testmultiplegenomes.RAST.CDS.877.
- H2O + Nicotinamide adenine dinucleotide + Acetaldehyde → 2 H+ + Nicotinamide adenine dinucleotide - reduced + Acetate in the cytosol. Acetaldehyde NAD plus oxidoreductase (EC 1.2.1.3, 1.2.1.5), encoded by Aliivibrio_sp._A17_bc61__testmultiplegenomes.RAST.CDS.1433.
- ATP + Coenzyme A + Acetate → H+ + Diphosphate + AMP + Acetyl-CoA in the cytosol. Acetate CoA ligase AMP forming (EC 6.2.1.1), encoded by Aliivibrio_sp._A17_bc61__testmultiplegenomes.RAST.CDS.2133.
- H2O + Nicotinamide adenine dinucleotide phosphate + Acetaldehyde → 2 H+ + Nicotinamide adenine dinucleotide phosphate - reduced + Acetate in the cytosol. Acetaldehyde NADP plus oxidoreductase (EC 1.2.1.3, 1.2.1.4, 1.2.1.5), encoded by Aliivibrio_sp._A17_bc61__testmultiplegenomes.RAST.CDS.436 or Aliivibrio_sp._A17_bc61__testmultiplegenomes.RAST.CDS.324.
- D-Glucose 1-phosphate ⇌ D-Glucose 6-phosphate in the cytosol. alpha D Glucose 1 phosphate 1 6 phosphomutase (EC 5.4.2.2, 5.4.2.5), encoded by Aliivibrio_sp._A17_bc61__testmultiplegenomes.RAST.CDS.467.
- Glyceraldehyde 3-phosphate ⇌ Dihydroxyacetone phosphate in the cytosol. D glyceraldehyde 3 phosphate aldose ketose isomerase (EC 5.3.1.1), encoded by Aliivibrio_sp._A17_bc61__testmultiplegenomes.RAST.CDS.2534.
- Phosphate + Nicotinamide adenine dinucleotide + Glyceraldehyde 3-phosphate ⇌ H+ + Nicotinamide adenine dinucleotide - reduced + 3-Phospho-D-glyceroyl phosphate in the cytosol. D glyceraldehyde 3 phosphate NAD plus oxidoreductase phosphorylating (EC 1.2.1.12, 1.2.1.59), encoded by Aliivibrio_sp._A17_bc61__testmultiplegenomes.RAST.CDS.585 or Aliivibrio_sp._A17_bc61__testmultiplegenomes.RAST.CDS.2116.
- ATP + 3-Phospho-D-glycerate ⇌ ADP + 3-Phospho-D-glyceroyl phosphate in the cytosol. ATP 3 phospho D glycerate 1 phosphotransferase (EC 2.7.2.3), encoded by Aliivibrio_sp._A17_bc61__testmultiplegenomes.RAST.CDS.49.
- D-Glycerate 2-phosphate ⇌ 3-Phospho-D-glycerate in the cytosol. 2 Phospho D glycerate 2 3 phosphomutase (EC 5.4.2.1, 5.4.2.11, 5.4.2.12), encoded by Aliivibrio_sp._A17_bc61__testmultiplegenomes.RAST.CDS.2529.
- D-Glucose ⇌ glc_bD in the cytosol. D glucose 1 epimerase (EC 5.1.3.3), encoded by Aliivibrio_sp._A17_bc61__testmultiplegenomes.RAST.CDS.3256.
- H2O + Arbutin 6-phosphate → Beta D glucose 6 phosphate + Hydroquinone in the cytosol. Arbutin 6 phosphate glucohydrolase (EC 3.2.1.86), encoded by Aliivibrio_sp._A17_bc61__testmultiplegenomes.RAST.CDS.2347.
- Beta D glucose 6 phosphate ⇌ D-Fructose 6-phosphate in the cytosol. beta D Glucose 6 phosphate ketol isomerase (EC 5.3.1.9), encoded by Aliivibrio_sp._A17_bc61__testmultiplegenomes.RAST.CDS.2627.
- H2O + salc6p → Beta D glucose 6 phosphate + 2 Hydroxymethyl phenol in the cytosol. Salicin 6 phosphate glucohydrolase (EC 3.2.1.86), encoded by Aliivibrio_sp._A17_bc61__testmultiplegenomes.RAST.CDS.2347.

Genes: Aliivibrio_sp._A17_bc61__testmultiplegenomes.RAST.CDS.2015, Aliivibrio_sp._A17_bc61__testmultiplegenomes.RAST.CDS.2301, Aliivibrio_sp._A17_bc61__testmultiplegenomes.RAST.CDS.2509, Aliivibrio_sp._A17_bc61__testmultiplegenomes.RAST.CDS.2016, Aliivibrio_sp._A17_bc61__testmultiplegenomes.RAST.CDS.2300, Aliivibrio_sp._A17_bc61__testmultiplegenomes.RAST.CDS.1935, Aliivibrio_sp._A17_bc61__testmultiplegenomes.RAST.CDS.3607, Aliivibrio_sp._A17_bc61__testmultiplegenomes.RAST.CDS.2011, Aliivibrio_sp._A17_bc61__testmultiplegenomes.RAST.CDS.2133, Aliivibrio_sp._A17_bc61__testmultiplegenomes.RAST.CDS.2229, Aliivibrio_sp._A17_bc61__testmultiplegenomes.RAST.CDS.1824, Aliivibrio_sp._A17_bc61__testmultiplegenomes.RAST.CDS.1433, Aliivibrio_sp._A17_bc61__testmultiplegenomes.RAST.CDS.436, Aliivibrio_sp._A17_bc61__testmultiplegenomes.RAST.CDS.324, Aliivibrio_sp._A17_bc61__testmultiplegenomes.RAST.CDS.2765, Aliivibrio_sp._A17_bc61__testmultiplegenomes.RAST.CDS.2762, Aliivibrio_sp._A17_bc61__testmultiplegenomes.RAST.CDS.591, Aliivibrio_sp._A17_bc61__testmultiplegenomes.RAST.CDS.877, Aliivibrio_sp._A17_bc61__testmultiplegenomes.RAST.CDS.467, Aliivibrio_sp._A17_bc61__testmultiplegenomes.RAST.CDS.2534, Aliivibrio_sp._A17_bc61__testmultiplegenomes.RAST.CDS.585, Aliivibrio_sp._A17_bc61__testmultiplegenomes.RAST.CDS.2116, Aliivibrio_sp._A17_bc61__testmultiplegenomes.RAST.CDS.49, Aliivibrio_sp._A17_bc61__testmultiplegenomes.RAST.CDS.2529, Aliivibrio_sp._A17_bc61__testmultiplegenomes.RAST.CDS.3256, Aliivibrio_sp._A17_bc61__testmultiplegenomes.RAST.CDS.1933, Aliivibrio_sp._A17_bc61__testmultiplegenomes.RAST.CDS.1934, Aliivibrio_sp._A17_bc61__testmultiplegenomes.RAST.CDS.2627, Aliivibrio_sp._A17_bc61__testmultiplegenomes.RAST.CDS.2347

Subsystem: Glycolysis / Gluconeogenesis